Threonine and Lysine Metabolism in Bdellovibrio bacteriovorus HD100
Subsystem of EMBL GEMs Bdellovibrio bacteriovorus HD100, a genome-scale metabolic model of Bdellovibrio bacteriovorus HD100. It holds 10 reactions and 11 genes.
The model file names no subsystems; reactions are grouped by the subsystem or pathway that their identifiers have in BiGG, VMH, KEGG or MetaCyc, so a group may be only a fragment of its pathway.

1. Aspartate-semialdehyde dehydrogenase (ASAD), EC 1.2.1.11
   L-Aspartate 4-semialdehyde + NADP+ + Phosphate <=> 4-Phospho-L-aspartate + H+ + NADPH  (cytosol)
   Genes: BD_RS02225 [WP_038450821_1]

2. Aspartate kinase (ASPK), EC 2.7.2.4
   L-Aspartate + ATP <=> 4-Phospho-L-aspartate + ADP  (cytosol)
   Genes: lysC [WP_011162746_1] or BD_RS02410 [WP_011163106_1]

3. L-allo-threonine dehydrogenase (ATHRDHr), EC 1.1.1.381
   L-Allo-threonine + NADP+ <=> L-2-Amino-3-oxobutanoate + H+ + NADPH  (cytosol)
   Genes: BD_RS05970 [WP_011163813_1] or BD_RS14335 [WP_011165493_1]

4. Dihydrodipicolinate synthase (DHDPS)
   L-Aspartate 4-semialdehyde + Pyruvate => 2,3-Dihydrodipicolinate + H+ + 2 H2O  (cytosol)
   Genes: dapA [WP_011162669_1]

5. Dihydrodipicolinate reductase (NADPH) (DHDPRy), EC 1.3.1.26
   2,3-Dihydrodipicolinate + H+ + NADPH => NADP+ + 2,3,4,5-Tetrahydrodipicolinate  (cytosol)
   Genes: BD_RS00220 [WP_011162670_1]

6. Tetrahydrodipicolinate succinylase (THDPS), EC 2.3.1.117
   H2O + Succinyl-CoA + 2,3,4,5-Tetrahydrodipicolinate => CoA + N-Succinyl-2-L-amino-6-oxoheptanedioate  (cytosol)
   Genes: BD_RS07740 [WP_011164171_1] or BD_RS08090 [WP_011164239_1]

7. Succinyldiaminopimelate transaminase (SDPTA), EC 2.6.1.17
   2-Oxoglutarate + N-Succinyl-LL-2,6-diaminoheptanedioate <=> L-Glutamate + N-Succinyl-2-L-amino-6-oxoheptanedioate  (cytosol)

8. Succinyl-diaminopimelate desuccinylase (SDPDS), EC 3.5.1.18
   H2O + N-Succinyl-LL-2,6-diaminoheptanedioate => LL-2,6-Diaminoheptanedioate + Succinate  (cytosol)

9. Diaminopimelate epimerase (DAPE), EC 5.1.1.7
   LL-2,6-Diaminoheptanedioate <=> Meso-2,6-Diaminoheptanedioate  (cytosol)
   Genes: dapF [WP_011162668_1]

10. Diaminopimelate decarboxylase (DAPDC), EC 4.1.1.20
   Meso-2,6-Diaminoheptanedioate + H+ => CO2 + L-Lysine  (cytosol)
   Genes: lysA [WP_011164241_1]